iCN718 strain model 470.2671: Lysine biosynthesis
Organism: Acinetobacter baumannii strain 470.2671
11 reactions and 14 genes.

- 2-Oxoglutarate + N-Succinyl-LL-2,6-diaminoheptanedioate ⇌ L-Glutamate + N-Succinyl-2-L-amino-6-oxoheptanedioate in the cytosol. Succinyldiaminopimelate transaminase (EC 2.6.1.17), encoded by ABAYE2181.
- H2O + N-Succinyl-LL-2,6-diaminoheptanedioate → LL-2,6-Diaminoheptanedioate + Succinate in the cytosol. Succinyl-diaminopimelate desuccinylase (EC 3.5.1.18), encoded by ABAYE0676.
- LL-2,6-Diaminoheptanedioate ⇌ Meso-2,6-Diaminoheptanedioate in the cytosol. Diaminopimelate epimerase (EC 5.1.1.7), encoded by ABAYE0861.
- Meso-2,6-Diaminoheptanedioate + H+ → CO2 + L-Lysine in the cytosol. Diaminopimelate decarboxylase (EC 4.1.1.20), encoded by ABAYE0860.
- ATP C10H12N5O13P3 + L-Lysine + TRNA(Lys) → AMP C10H12N5O7P + L-Lysine-tRNA (Lys) + Diphosphate in the cytosol. Lysyl-tRNA synthetase (EC 6.1.1.6), encoded by ABAYE0854 or ABAYE2794.
- L-Aspartate 4-semialdehyde + Pyruvate → 2,3-Dihydrodipicolinate + 2 H2O + H+ in the cytosol. Dihydrodipicolinate synthase, encoded by ABAYE0058 or ABAYE2388 or ABAYE2878 or ABAYE3671.
- 2,3-Dihydrodipicolinate + H+ + NADH → NAD+ + 2,3,4,5-Tetrahydrodipicolinate in the cytosol. Dihydrodipicolinate reductase (NADH) reversible (EC 1.3.1.26), encoded by ABAYE0036.
- H2O + Succinyl-CoA + 2,3,4,5-Tetrahydrodipicolinate → CoA + N-Succinyl-2-L-amino-6-oxoheptanedioate in the cytosol. Tetrahydrodipicolinate succinylase (EC 2.3.1.117), encoded by ABAYE0923.
- 2,3-Dihydrodipicolinate + H+ + NADPH → NADP+ + 2,3,4,5-Tetrahydrodipicolinate in the cytosol. Dihydrodipicolinate reductase (NADPH) (EC 1.3.1.26), encoded by ABAYE0036.
- L-Aspartate 4-semialdehyde + H+ + NADH ⇌ L-Homoserine + NAD+ in the cytosol. Homoserine dehydrogenase  NADH   irreversible (EC 1.1.1.3), encoded by ABAYE1937 or ABAYE3530.
- L-Homoserine + NADP+ ⇌ L-Aspartate 4-semialdehyde + H+ + NADPH in the cytosol. Homoserine dehydrogenase (NADPH) (EC 1.1.1.3), encoded by ABAYE1937 or ABAYE3530.